P3_C4 (Mvgnu/glyclact): Anaplerotic Reactions
Organism: an organism or community that the file does not name
8 reactions and 12 genes.
The model file names no subsystems; reactions are grouped by the subsystem or pathway that their identifiers have in BiGG, VMH, KEGG or MetaCyc, so a group may be only a fragment of its pathway.

1. Isocitrate lyase (ICL), EC 4.1.3.1
   Isocitrate → Glyoxylate + Succinate  (cytosol)
   Genes: ACBEEBDG_04850
   Rhea 13245, 13246; KEGG R00479; MetaNetX MNXR100789

2. Malate synthase (MALS), EC 2.3.3.9
   Acetyl-CoA + Glyoxylate + H2O → CoA + H+ + L-Malate  (cytosol)
   Genes: ACBEEBDG_04328 or ACBEEBDG_04849
   Rhea 18181, 18182; KEGG R00472; MetaNetX MNXR101347

3. Malic enzyme (NAD) (ME1), EC 1.1.1.38, 1.1.1.39
   L-Malate + NAD+ → CO2 + NADH + Pyruvate  (cytosol)
   Genes: ACBEEBDG_00501 or ACBEEBDG_04638
   Rhea 12653, 12654; KEGG R00214; MetaNetX MNXR101446

4. Malic enzyme (NADP) (ME2), EC 1.1.1.40
   L-Malate + NADP+ → CO2 + NADPH + Pyruvate  (cytosol)
   Genes: ACBEEBDG_00501 or ACBEEBDG_03004 or ACBEEBDG_04638
   Rhea 18253, 18254; KEGG R00216; MetaNetX MNXR101443

5. Inorganic diphosphatase (PPA), EC 3.6.1.1
   H2O + Diphosphate → H+ + 2 Phosphate  (cytosol)
   Genes: ACBEEBDG_01169 or ACBEEBDG_02997 or ACBEEBDG_03777 or ACBEEBDG_07576
   Rhea 24576, 24577; KEGG R00004; MetaNetX MNXR100808

6. Inorganic triphosphatase (PPA2), EC 3.6.1.25
   H2O + Inorganic triphosphate → H+ + Phosphate + Diphosphate  (cytosol)
   Genes: ACBEEBDG_01169 or ACBEEBDG_07576
   Rhea 14157, 14158; KEGG R00138; MetaNetX MNXR103069

7. Phosphoenolpyruvate carboxylase (PPC), EC 4.1.1.31
   CO2 + H2O + Phosphoenolpyruvate → H+ + Oxaloacetate + Phosphate  (cytosol)
   Genes: ACBEEBDG_00898
   Rhea 23072, 23073; KEGG R00345; MetaNetX MNXR103096

8. Phosphoenolpyruvate carboxykinase (PPCK), EC 4.1.1.49
   ATP + Oxaloacetate → ADP + CO2 + Phosphoenolpyruvate  (cytosol)
   Genes: ACBEEBDG_06593
   Rhea 18617, 18618; KEGG R00341; MetaNetX MNXR103099

Genes: ACBEEBDG_04850, ACBEEBDG_04328, ACBEEBDG_04849, ACBEEBDG_00501, ACBEEBDG_04638, ACBEEBDG_03004, ACBEEBDG_01169, ACBEEBDG_02997, ACBEEBDG_03777, ACBEEBDG_07576, ACBEEBDG_00898, ACBEEBDG_06593